One subsystem of AGORA2 Bacillus cereus MSX A1, a genome-scale metabolic model of Bacillus cereus MSX A1, version 2.01: 18 reactions and 29 genes.

1. L-aspartate oxidase, EC 1.4.3.16
   L-aspartate + H2O + O2 → Hydrogen peroxide + Ammonium + Oxaloacetate  (cytosol)
   Genes: II5_RS02590 or WP_001138541.1

2. L-aspartate oxidase, EC 1.4.3.16
   L-aspartate + Fumarate → H+ + Iminoaspartate + Succinate  (cytosol)

3. quinolinate synthase, EC 4.1.99.-
   Dihydroxyacetone phosphate + Iminoaspartate → 2 H2O + phosphate + quinolinate(2-)  (cytosol)
   Genes: 1053220.3.507.peg

4. Nicotinate-Nucleotide Diphosphorylase (Carboxylating), EC 2.4.2.19
   2 H+ + 5-Phospho-alpha-D-ribose 1-diphosphate + quinolinate(2-) → CO2 + Nicotinate D-ribonucleotide + Diphosphate  (cytosol)
   Genes: 1053220.3.506.peg

5. Nicotinate-Nucleotide Adenylyltransferase, EC 2.7.7.1, 2.7.7.18
   ATP + H+ + Nicotinate D-ribonucleotide → Deamino-NAD+ + Diphosphate  (cytosol)
   Genes: 1053220.3.602_4.peg

6. NAD synthase (nh3), EC 6.3.1.5, 6.3.5.1
   ATP + Deamino-NAD+ + Ammonium → AMP + H+ + NAD+ + Diphosphate  (cytosol)
   Genes: 1053220.3.3032.peg

7. Nicotinate-nucleotide dimethylbenzimidazole phosphoribosyltransferase, EC 2.4.2.21
   5,6-Dimethylbenzimidazole + Nicotinate D-ribonucleotide → N1-(5-Phospho-alpha-D-ribosyl)-5,6-dimethylbenzimidazole + H+ + Nicotinate  (cytosol)

8. NAPRTase, EC 2.4.2.11
   H+ + Nicotinate + 5-Phospho-alpha-D-ribose 1-diphosphate → Nicotinate D-ribonucleotide + Diphosphate  (cytosol)
   Genes: II5_RS22180 or WP_000658372.1 or WP_000150190.1 or II5_RS01125

9. Nicotinate D-Ribonucleotide Phosphohydrolase, EC 3.1.3.-, 3.1.3.5
   H2O + Nicotinate D-ribonucleotide → Nicotinate D-ribonucleoside + phosphate  (cytosol)
   Genes: II5_RS04195

10. nucleotide phosphatase, EC 2.4.2.1
   H+ + Nicotinate + alpha-D-Ribose 1-phosphate ⇌ Nicotinate D-ribonucleoside + phosphate  (cytosol)
   Genes: (II5_RS27920 or II5_RS17555 or II5_RS04265) or (WP_000110707.1 or WP_001078446.1)

11. Nicotinamide-D-Ribonucleotide Amidohydrolase, EC 3.5.1.42
   H2O + NMN ⇌ Ammonium + Nicotinate D-ribonucleotide  (cytosol)
   Genes: WP_000768733.1 or II5_RS11170 or WP_001192445.1 or II5_RS08605 or II5_RS09800 or WP_000346260.1

12. L-aspartate oxidase, EC 1.4.3.16
   L-aspartate + O2 → Hydrogen peroxide + H+ + Iminoaspartate  (cytosol)
   Genes: 1053220.3.505.peg

13. NAD Kinase, EC 2.7.1.23
   ATP + NAD+ → ADP + H+ + NADP+  (cytosol)
   Genes: WP_000673196.1 or II5_RS18890

14. NAD kinase (dTTP), EC 2.7.1.23
   dTTP + NAD+ → dTDP + H+ + NADP+  (cytosol)
   Genes: II5_RS18890 or WP_000673196.1

15. nicotinamide-nucleotide adenylyltransferase, EC 2.7.7.1, 2.7.7.18
   ATP + H+ + NMN → NAD+ + Diphosphate  (cytosol)
   Genes: II5_RS03395 or II5_RS03080

16. NMN phosphatase, EC 3.1.3.2
   ADP + H+ + NMN → ATP + N-Ribosylnicotinamide  (cytosol)
   Genes: II5_RS05980

17. Purine-Nucleoside Phosphorylase, EC 2.4.2.-, 2.4.2.1
   phosphate + N-Ribosylnicotinamide ⇌ H+ + Nicotinamide + alpha-D-Ribose 1-phosphate  (cytosol)
   Genes: (II5_RS17555 or II5_RS27920 or II5_RS04265) or II5_RS04265 or (WP_000110707.1 or WP_001078446.1)

18. nicotinamidase, EC 3.5.1.19
   H2O + Nicotinamide → Nicotinate + Ammonium  (cytosol)
   Genes: II5_RS13770

Genes: II5_RS02590, WP_001138541.1, 1053220.3.505.peg, WP_000673196.1, II5_RS18890, 1053220.3.3032.peg, II5_RS22180, WP_000658372.1, WP_000150190.1, II5_RS01125, II5_RS03395, II5_RS03080, II5_RS05980, II5_RS13770, 1053220.3.602_4.peg, 1053220.3.506.peg, II5_RS27920, II5_RS17555, II5_RS04265, WP_000110707.1, WP_001078446.1, II5_RS04195, 1053220.3.507.peg, WP_000768733.1, II5_RS11170, WP_001192445.1, II5_RS08605, II5_RS09800, WP_000346260.1

Subsystem: NAD metabolism